Nicotinate and nicotinamide metabolism - Clostridium botulinum Ba4
KEGG pathway cbi00760
Organism: Clostridium botulinum Ba4 (Prokaryotes > Bacteria > Clostridia > Clostridium)
The steps and any description are KEGG's general ones. This genome's genes are matched to them by orthology.
Class: Metabolism > Metabolism of cofactors and vitamins

NAD biosynthesis, aspartate => quinolinate => NAD (module M00115, complete in this genome)
Step 1: L-Aspartate => Iminoaspartate. L-Aspartate + Oxygen <=> Iminoaspartate + Hydrogen peroxide (R00481, EC 1.4.3.16). Catalysed by L-aspartate oxidase: CLJ_B1550.
Step 2: Iminoaspartate => Quinolinate. Quinolinate + 2 H2O + Orthophosphate <=> Iminoaspartate + Glycerone phosphate (R04292, EC 2.5.1.72). Catalysed by quinolinate synthase: nadA (CLJ_B1551).
Step 3: Quinolinate => Nicotinate D-ribonucleotide. Nicotinate D-ribonucleotide + Diphosphate + CO2 <=> Quinolinate + 5-Phospho-alpha-D-ribose 1-diphosphate (R03348, EC 2.4.2.19). Catalysed by nicotinate-nucleotide pyrophosphorylase (carboxylating): nadC (CLJ_B1549).
Step 4: Nicotinate D-ribonucleotide <=> Deamino-NAD+. ATP + Nicotinate D-ribonucleotide <=> Diphosphate + Deamino-NAD+ (R03005, EC 2.7.7.18). Catalysed by nicotinate-nucleotide adenylyltransferase: nadD (CLJ_B3241).
Step 5: Deamino-NAD+ => NAD+. ATP + Deamino-NAD+ + L-Glutamine + H2O <=> AMP + Diphosphate + NAD+ + L-Glutamate (R00257, EC 6.3.5.1). Catalysed by NAD+ synthase (glutamine-hydrolysing): nadE (CLJ_B0614).

Further reactions
  Nicotinate D-ribonucleotide <=> Nicotinate. Nicotinate D-ribonucleotide + Diphosphate + ADP + Orthophosphate <=> Nicotinate + 5-Phospho-alpha-D-ribose 1-diphosphate + ATP + H2O + H+ (R01724, EC 6.3.4.21). Catalysed by nicotinate phosphoribosyltransferase: CLJ_B1527.
  Nicotinate D-ribonucleotide => Nicotinate D-ribonucleoside. Nicotinate D-ribonucleotide + H2O <=> Nicotinate D-ribonucleoside + Orthophosphate (R03346, EC 3.1.3.5). Catalysed by 5'/3'-nucleotidase: surE (CLJ_B0281).
  Nicotinate D-ribonucleoside <=> Nicotinate. Nicotinate D-ribonucleoside + Orthophosphate <=> Nicotinate + alpha-D-Ribose 1-phosphate + H+ (R02295, EC 2.4.2.1). Catalysed by purine-nucleoside phosphorylase: punA (CLJ_B2037).
  Deamino-NAD+ => Nicotinate D-ribonucleotide. Deamino-NAD+ + H2O <=> AMP + Nicotinate D-ribonucleotide (R03004, EC 3.6.1.22). Catalysed by NAD+ diphosphatase: CLJ_B0042.
  Nicotinamide => Nicotinate. Nicotinamide + H2O <=> Nicotinate + Ammonia (R01268, EC 3.5.1.19). Catalysed by nicotinamidase/pyrazinamidase: CLJ_B1181.
  NAD+ => Nicotinamide D-ribonucleotide. NAD+ + H2O <=> AMP + Nicotinamide D-ribonucleotide (R00103, EC 3.6.1.22). Catalysed by NAD+ diphosphatase: CLJ_B0042.
  Nicotinamide D-ribonucleotide <=> NAD+. ATP + Nicotinamide D-ribonucleotide <=> Diphosphate + NAD+ (R00137, EC 2.7.7.18). Catalysed by nicotinate-nucleotide adenylyltransferase: nadD.
  NAD+ => NADP+. ATP + NAD+ <=> ADP + NADP+ (R00104, EC 2.7.1.23). Catalysed by NAD+ kinase: ppnK (CLJ_B2066).
  NAD+ => Nicotinamide. NAD+ + Histone N6-acetyl-L-lysine + H2O <=> Nicotinamide + Histone-L-lysine + O-Acetyl-ADP-ribose + H+ (R10633, EC 2.3.1.286). Catalysed by NAD-dependent protein deacetylase/lipoamidase: CLJ_B0080.
  NAD+ => Nicotinamide. NAD+ + Protein N6-acetyl-L-lysine + H2O <=> Nicotinamide + Protein lysine + O-Acetyl-ADP-ribose + H+ (R10634, EC 2.3.1.286). Catalysed by NAD-dependent protein deacetylase/lipoamidase: CLJ_B0080.
  Nicotinamide D-ribonucleotide => Nicotinamide-beta-riboside. Nicotinamide D-ribonucleotide + H2O <=> Nicotinamide-beta-riboside + Orthophosphate (R02323, EC 3.1.3.5). Catalysed by 5'/3'-nucleotidase: surE.
  Nicotinamide-beta-riboside <=> Nicotinamide. Nicotinamide-beta-riboside + Orthophosphate <=> Nicotinamide + alpha-D-Ribose 1-phosphate (R02294, EC 2.4.2.1). Catalysed by purine-nucleoside phosphorylase: punA.

Modules complete in this genome
  NAD biosynthesis, aspartate => quinolinate => NAD (M00115)
